Histidine metabolism in Staphylococcus aureus subsp aureus 21345
Subsystem of AGORA2 Staphylococcus aureus subsp aureus 21345, a genome-scale metabolic model of Staphylococcus aureus subsp aureus 21345, version 2.01. It holds 17 reactions and 14 genes.

1. ATP phosphoribosyltransferase, EC 2.4.2.17
   ATP + 5-Phospho-alpha-D-ribose 1-diphosphate -> Diphosphate + 1-(5-Phosphoribosyl)-ATP  (cytosol)
   Genes: 904774.3.790_2.peg
   MetaNetX MNXR68424

2. phosphoribosyl-ATP pyrophosphatase, EC 3.6.1.31
   H2O + 1-(5-Phosphoribosyl)-ATP -> H+ + Diphosphate + 1-(5-Phosphoribosyl)-AMP  (cytosol)
   Genes: 904774.3.782_5_4.peg
   MetaNetX MNXR4426

3. phosphoribosyl-AMP cyclohydrolase, EC 3.5.4.19
   H2O + 1-(5-Phosphoribosyl)-AMP -> 1-(5-Phosphoribosyl)-5-[(5-phosphoribosylamino)methylideneamino]imidazole-4-carboxamide  (cytosol)
   Genes: 904774.3.782_5_4.peg
   MetaNetX MNXR4424

4. 1-(5-phosphoribosyl)-5-[(5-phosphoribosylamino)methylideneamino)imidazole-4-carboxamide isomerase, EC 5.3.1.16
   1-(5-Phosphoribosyl)-5-[(5-phosphoribosylamino)methylideneamino]imidazole-4-carboxamide <-> 5-[(5-phospho-1-deoxyribulos-1-ylamino)methylideneamino]-1-(5-phosphoribosyl)imidazole-4-carboxamide  (cytosol)
   Genes: 904774.3.784_6.peg
   MetaNetX MNXR4439

5. Imidazole-glycerol-3-phosphate synthase, EC 2.4.2.-
   L-glutamine + 5-[(5-phospho-1-deoxyribulos-1-ylamino)methylideneamino]-1-(5-phosphoribosyl)imidazole-4-carboxamide -> 5-Amino-1-(5-Phospho-D-ribosyl)imidazole-4-carboxamide + D-erythro-1-(Imidazol-4-yl)glycerol 3-phosphate + L-glutamate + H+  (cytosol)
   Genes: 904774.3.785_7.peg
   MetaNetX MNXR31741

6. imidazoleglycerol-phosphate dehydratase, EC 4.2.1.19
   D-erythro-1-(Imidazol-4-yl)glycerol 3-phosphate -> H2O + 3-(Imidazol-4-yl)-2-oxopropyl phosphate  (cytosol)
   Genes: 904774.3.786_8.peg
   MetaNetX MNXR3090

7. Histidinol-phosphate aminotransferase (EC 2.6.1.9)
   2-Oxoglutarate + L-Histidinol phosphate <-> L-glutamate + 3-(Imidazol-4-yl)-2-oxopropyl phosphate  (cytosol)
   MetaNetX MNXR31722

8. histidinol-phosphatase, EC 3.1.3.15
   H2O + L-Histidinol phosphate -> L-Histidinol + phosphate  (cytosol)
   MetaNetX MNXR2969

9. histidinol dehydrogenase, EC 1.1.1.23
   H2O + L-Histidinol + 2 NAD+ -> 3 H+ + L-histidine + 2 NADH  (cytosol)
   Genes: 904774.3.788_15.peg
   MetaNetX MNXR2968

10. Histidase, EC 4.3.1.3
   L-histidine -> Ammonium + Urocanate  (cytosol)
   Genes: SA21345_RS05965
   MetaNetX MNXR83116

11. Urocanase, EC 4.2.1.49
   H2O + Urocanate -> 4-Imidazolone-5-propanoate  (cytosol)
   Genes: SA21345_RS04390
   KEGG R02914; MetaNetX MNXR105150

12. Imidazolonepropionase, EC 3.5.2.7
   4-Imidazolone-5-propanoate + H2O -> N-Formimidoyl-L-glutamate + H+  (cytosol)
   Genes: SA21345_RS04395
   Rhea 23663; KEGG R02288; MetaNetX MNXR100896

13. formimidoylglutamase, EC 3.5.3.8
   N-Formimidoyl-L-glutamate + H2O + H+ -> Formamide + L-glutamate  (cytosol)
   Genes: SA21345_RS11715
   MetaNetX MNXR33152

14. L-histidinol:NAD+ oxidoreductase
   L-Histidinol + NAD+ <-> H+ + L-Histidinal + NADH  (cytosol)
   Genes: SA21345_RS08105
   MetaNetX MNXR58251

15. L-histidinal:NAD+ oxidoreductase
   H2O + L-Histidinal + NAD+ -> 2 H+ + L-histidine + NADH  (cytosol)
   Genes: SA21345_RS08105
   MetaNetX MNXR59227

16. Imidazole Acetaldeyde Dehydrogenase, EC 1.2.1.3
   H2O + imidazole-4-acetaldehyde + NAD+ -> 2 H+ + imidazol-4-ylacetate + NADH  (cytosol)
   Genes: SA21345_RS11325 or SA21345_RS16375
   Rhea 31062; KEGG R04065; MetaNetX MNXR95745

17. iad[c] amidohydrolase, EC 3.5.1.4
   H2O + Indole-3-acetamide -> indole-3-acetate + Ammonium  (cytosol)
   Genes: SA21345_RS12765
   MetaNetX MNXR81679